universe_draft (cdanielmachado/carveme): Aminosugar metabolism
Organism: an organism or community that the file does not name
26 reactions.
The model file names no subsystems; reactions are grouped by the subsystem or pathway that their identifiers have in BiGG, VMH, KEGG or MetaCyc, so a group may be only a fragment of its pathway.

1. N-acetylgalactosamine kinase, EC 2.7.1.162
   ATP + N-Acetyl-D-galactosamine ⇌ ADP + H+ + N-Acetyl-D-galactosamine 1-phosphate  (cytosol)

2. N-acetylgalactosamine kinase (ITP)
   ITP + N-Acetyl-D-galactosamine ⇌ H+ + IDP + N-Acetyl-D-galactosamine 1-phosphate  (cytosol)

3. UDP-N-acetylgalactosamine diphosphorylase, EC 2.7.7.83
   H+ + UTP + N-Acetyl-D-galactosamine 1-phosphate ⇌ Diphosphate + UDP-N-acetyl-D-galactosamine  (cytosol)

4. UDP-N-acetylglucosamine 4-epimerase, EC 5.1.3.7
   UDP-N-acetyl-D-glucosamine ⇌ UDP-N-acetyl-D-galactosamine  (cytosol)

5. Glycolysis / Glyconeogenesis EC:2.7.1.1
   ITP + D-Glucosamine ⇌ D-Glucosamine 6-phosphate + H+ + IDP  (cytosol)

6. Hexokinase (D-glucosamine:ATP), EC 2.7.1.8
   ATP + D-Glucosamine ⇌ ADP + D-Glucosamine 6-phosphate + H+  (cytosol)

7. Glycolysis / Glyconeogenesis EC:2.7.1.1
   DATP + D-Glucosamine ⇌ DADP + D-Glucosamine 6-phosphate + H+  (cytosol)

8. N-Acetylneuraminate 9-phosphate pyruvate-lyase (pyruvate-phosphorylating), EC 2.5.1.57
   N-Acetyl-D-mannosamine 6-phosphate + H2O + Phosphoenolpyruvate ⇌ Phosphate + Acnamp c  (cytosol)

9. N-Acetylneuraminate 9-phosphate phosphohydrolase, EC 3.1.3.29
   H2O + Acnamp c ⇌ N-Acetylneuraminate + Phosphate  (cytosol)

10. CTP:N-acylneuraminate cytidylyltransferase, EC 2.7.7.43
   N-Acetylneuraminate + CTP ⇌ Diphosphate + CMP-N-acetylneuraminate  (cytosol)

11. CMP-N-acetylneuraminate monooxygenase, NADH
   H+ + Nicotinamide adenine dinucleotide phosphate - reduced + O2 + CMP-N-acetylneuraminate ⇌ H2O + Nicotinamide adenine dinucleotide phosphate + CMP-N-glycoloylneuraminate  (cytosol)

12. CMP-N-acetylneuraminate monooxygenase, NADPH, EC 1.14.18.2
   H+ + Nicotinamide adenine dinucleotide - reduced + O2 + CMP-N-acetylneuraminate ⇌ H2O + Nicotinamide adenine dinucleotide + CMP-N-glycoloylneuraminate  (cytosol)

13. CMPSAS, EC 2.7.7.43
   N-Acetylneuraminate + CTP ⇌ Diphosphate + CMP-N-acetylneuraminate  (cytosol)

14. N-Acetylneuraminate 9-phosphate pyruvate-lyase (pyruvate-phosphorylating)
   H2O + D-Mannose 6-phosphate + Phosphoenolpyruvate ⇌ Phosphate + Kdnp c  (cytosol)

15. 2-keto-3deoxy-D-glycero-D-galactononic acid phosphohydrolase
   H2O + Kdnp c ⇌ Phosphate + Kdn c  (cytosol)

16. CHTNASE
   2 H2O + Chtn c ⇌ 3 N-Acetyl-D-glucosamine  (cytosol)

17. N-acetylglucosamine 2-epimerase, EC 5.1.3.8
   N-Acetyl-D-glucosamine ⇌ N-Acetyl-D-mannosamine  (cytosol)

18. UDP-N-acetyl-D-glucosamine 2-epimerase (Hydrolysis), EC 5.1.3.7
   H2O + UDP-N-acetyl-D-glucosamine ⇌ N-Acetyl-D-mannosamine + H+ + UDP  (cytosol)

19. Chitinase, extracellular
   2 H2O + Chtn c ⇌ 3 N-Acetyl-D-glucosamine  (extracellular space)

20. CMP sialic acid synthase, nuclear, EC 2.7.7.43
   N-Acetylneuraminate + CTP ⇌ Diphosphate + CMP-N-acetylneuraminate  (nucleus)

21. UDP-N-acetyl-D-glucosamine 2-epimerase Aminosugars metabolism EC:5.1.3.14, EC 3.2.1.183, 5.1.3.7
   H2O + UDP-N-acetyl-D-glucosamine ⇌ H+ + UDP + N-Acetyl-D-mannosamine  (endoplasmic reticulum)

22. GDP-L-fucose:NADP+ 4-oxidoreductase (3,5-epimerizing) Fructose and mannose metabolism EC:1.1.1.271
   GDP-4-dehydro-6-deoxy-D-mannose + H+ + Nicotinamide adenine dinucleotide - reduced ⇌ GDP-L-fucose + Nicotinamide adenine dinucleotide  (cytosol)

23. EC:3.2.1.14
   H2O + 2 Chtn c ⇌ 3 Chitobiose  (extracellular space)

24. Transport reaction
   Chitobiose [extracellular space] ⇌ Chitobiose [lysosome]

25. Beta-N-acetylhexosaminidase Aminosugars metabolism EC:3.2.1.52
   H2O + Chitobiose ⇌ 2 N-Acetyl-D-glucosamine  (lysosome)

26. UAGDP2
   D-Glucosamine 1-phosphate + H+ + UTP ⇌ Diphosphate + UDP-glucosamine  (cytosol)